One subsystem of iYL1228 strain model KP12783, a genome-scale metabolic model of Klebsiella pneumoniae strain KP12783: 41 reactions and 16 genes.

1. Acyl-CoA dehydrogenase (octadecanoyl-CoA)
   FAD + Stearoyl-CoA (n-C18:0CoA) <-> FADH2 + Trans-Octadec-2-enoyl-CoA  (cytosol)
   Genes: fadE

2. 3-hydroxyacyl-CoA dehydratase (3-hydroxyoctadecanoyl-CoA), EC 4.2.1.134, 4.2.1.17
   (S)-3-Hydroxyoctadecanoyl-CoA <-> H2O + Trans-Octadec-2-enoyl-CoA  (cytosol)
   Genes: fadB or yfcX

3. 3-hydroxyacyl-CoA dehydratase (3-hydroxybutanoyl-CoA), EC 4.2.1.150, 4.2.1.17, 4.2.1.55
   (S)-3-Hydroxybutanoyl-CoA <-> Crotonoyl-CoA + H2O  (cytosol)
   Genes: yfcX or fadB

4. Acyl-CoA dehydrogenase (butanoyl-CoA), EC 1.3.3.6, 1.3.8.1, 1.3.8.7
   Butanoyl-CoA + FAD <-> Crotonoyl-CoA + FADH2  (cytosol)
   Genes: fadE

5. 3-hydroxyacyl-CoA dehydratase (3-hydroxyhexanoyl-CoA), EC 4.2.1.17, 4.2.1.74
   (S)-3-Hydroxyhexanoyl-CoA <-> H2O + Trans-Hex-2-enoyl-CoA  (cytosol)
   Genes: yfcX or fadB

6. Acyl-CoA dehydrogenase (hexanoyl-CoA), EC 1.3.99.3
   FAD + Hexanoyl-CoA (n-C6:0CoA) <-> FADH2 + Trans-Hex-2-enoyl-CoA  (cytosol)
   Genes: fadE

7. 3-hydroxyacyl-CoA dehydratase (3-hydroxyoctanoyl-CoA), EC 4.2.1.17, 4.2.1.74
   (S)-3-Hydroxyoctanoyl-CoA <-> H2O + Trans-Oct-2-enoyl-CoA  (cytosol)
   Genes: yfcX or fadB

8. Acyl-CoA dehydrogenase (octanoyl-CoA), EC 1.3.3.6, 1.3.8.7, 1.3.8.8
   FAD + Octanoyl-CoA (n-C8:0CoA) <-> FADH2 + Trans-Oct-2-enoyl-CoA  (cytosol)
   Genes: fadE

9. 3-hydroxyacyl-CoA dehydratase (3-hydroxydecanoyl-CoA), EC 4.2.1.17, 4.2.1.74
   (S)-3-Hydroxydecanoyl-CoA <-> Trans-Dec-2-enoyl-CoA + H2O  (cytosol)
   Genes: fadB or yfcX

10. Acyl-CoA dehydrogenase (decanoyl-CoA), EC 1.3.99.3
   Decanoyl-CoA (n-C10:0CoA) + FAD <-> Trans-Dec-2-enoyl-CoA + FADH2  (cytosol)
   Genes: fadE

11. 3-hydroxyacyl-CoA dehydratase (3-hydroxydodecanoyl-CoA), EC 4.2.1.17, 4.2.1.74
   (S)-3-Hydroxydodecanoyl-CoA <-> Trans-Dodec-2-enoyl-CoA + H2O  (cytosol)
   Genes: fadB or yfcX

12. Acyl-CoA dehydrogenase (dodecanoyl-CoA), EC 1.3.3.6, 1.3.8.7, 1.3.8.8
   Dodecanoyl-CoA (n-C12:0CoA) + FAD <-> Trans-Dodec-2-enoyl-CoA + FADH2  (cytosol)
   Genes: fadE

13. 3-hydroxyacyl-CoA dehydratase (3-hydroxytetradecanoyl-CoA), EC 4.2.1.17, 4.2.1.74
   (S)-3-Hydroxytetradecanoyl-CoA <-> H2O + Trans-Tetradec-2-enoyl-CoA  (cytosol)
   Genes: fadB or yfcX

14. Acyl-CoA dehydrogenase (tetradecanoyl-CoA), EC 1.3.3.6, 1.3.8.7, 1.3.8.8
   FAD + Tetradecanoyl-CoA (n-C14:0CoA) <-> FADH2 + Trans-Tetradec-2-enoyl-CoA  (cytosol)
   Genes: fadE

15. 3-hydroxyacyl-CoA dehydratase (3-hydroxyhexadecanoyl-CoA), EC 4.2.1.17, 4.2.1.74
   (S)-3-Hydroxyhexadecanoyl-CoA <-> H2O + Trans-Hexadec-2-enoyl-CoA  (cytosol)
   Genes: fadB or yfcX

16. Acyl-CoA dehydrogenase (hexadecanoyl-CoA), EC 1.3.3.6, 1.3.8.7, 1.3.8.8
   FAD + Palmitoyl-CoA (n-C16:0CoA) <-> FADH2 + Trans-Hexadec-2-enoyl-CoA  (cytosol)
   Genes: fadE

17. 3-hydroxyacyl-CoA dehydrogenase (acetoacetyl-CoA), EC 1.1.1.35
   (S)-3-Hydroxybutanoyl-CoA + NAD+ -> Acetoacetyl-CoA + H+ + NADH  (cytosol)
   Genes: yfcX or fadB

18. 3-ketoacyl-CoA thiolase, EC 2.3.1.9
   Acetoacetyl-CoA + CoA -> 2 Acetyl-CoA  (cytosol)
   Genes: yfcY or fadA

19. Acetyl-CoA carboxylase, EC 6.4.1.2
   Acetyl-CoA + ATP C10H12N5O13P3 + Bicarbonate -> ADP C10H12N5O10P2 + H+ + Malonyl CoA C24H33N7O19P3S + Phosphate  (cytosol)
   Genes: accD and accC and accA and accB

20. Malonyl-CoA-ACP transacylase, EC 2.3.1.-, 2.3.1.0, 2.3.1.39
   Acyl carrier protein + Malonyl CoA C24H33N7O19P3S <-> CoA + Malonyl-[acyl-carrier protein]  (cytosol)
   Genes: acpP and fabD

21. Beta-ketoacyl-ACP synthase, EC 2.3.1.-, 2.3.1.179, 2.3.1.180
   Acetyl-ACP + H+ + Malonyl-[acyl-carrier protein] -> Acyl carrier protein + Acetoacetyl-ACP + CO2  (cytosol)
   Genes: fabF or fabB

22. Acetyl-CoA ACP transacylase, EC 2.3.1.-, 2.3.1.179, 2.3.1.180
   Acyl carrier protein + Acetyl-CoA <-> Acetyl-ACP + CoA  (cytosol)
   Genes: acpP and fabH

23. Beta-ketoacyl-ACP synthase (2), EC 2.3.1.180
   Acetyl-CoA + H+ + Malonyl-[acyl-carrier protein] -> Acetoacetyl-ACP + CO2 + CoA  (cytosol)
   Genes: fabH

24. Malonyl-ACP decarboxylase, EC 2.3.1, 4.1.1.87
   H+ + Malonyl-[acyl-carrier protein] -> Acetyl-ACP + CO2  (cytosol)
   Genes: fabB or (KPN_01561 and KPN_01560)

25. 3-hydroxyacyl-CoA dehydrogenase (3-oxohexanoyl-CoA), EC 1.1.1.211, 1.1.1.35
   (S)-3-Hydroxyhexanoyl-CoA + NAD+ -> 3-Oxohexanoyl-CoA + H+ + NADH  (cytosol)
   Genes: yfcX or fadB

26. Acetyl-CoA C-acyltransferase (butanoyl-CoA) (r), EC 2.3.1.16, 2.3.1.9
   3-Oxohexanoyl-CoA + CoA -> Acetyl-CoA + Butanoyl-CoA  (cytosol)
   Genes: fadA or yfcY

27. 3-hydroxyacyl-CoA dehydrogenase (3-oxooctanoyl-CoA), EC 1.1.1.211, 1.1.1.35
   (S)-3-Hydroxyoctanoyl-CoA + NAD+ -> 3-Oxooctanoyl-CoA + H+ + NADH  (cytosol)
   Genes: fadB or yfcX

28. Acetyl-CoA C-acyltransferase (hexanoyl-CoA) (r), EC 2.3.1.9
   3-Oxooctanoyl-CoA + CoA -> Acetyl-CoA + Hexanoyl-CoA (n-C6:0CoA)  (cytosol)
   Genes: fadA or yfcY

29. 3-hydroxyacyl-CoA dehydrogenase (3-oxodecanoyl-CoA), EC 1.1.1.211, 1.1.1.35
   (S)-3-Hydroxydecanoyl-CoA + NAD+ -> 3-Oxodecanoyl-CoA + H+ + NADH  (cytosol)
   Genes: fadB or yfcX

30. Acetyl-CoA C-acyltransferase (octanoyl-CoA) (r), EC 2.3.1.16, 2.3.1.9
   3-Oxodecanoyl-CoA + CoA -> Acetyl-CoA + Octanoyl-CoA (n-C8:0CoA)  (cytosol)
   Genes: yfcY or fadA

31. 3-hydroxyacyl-CoA dehydrogenase (3-oxododecanoyl-CoA), EC 1.1.1.211, 1.1.1.35
   (S)-3-Hydroxydodecanoyl-CoA + NAD+ -> 3-Oxododecanoyl-CoA + H+ + NADH  (cytosol)
   Genes: fadB or yfcX

32. Acetyl-CoA C-acyltransferase (decanoyl-CoA) (r), EC 2.3.1.9
   3-Oxododecanoyl-CoA + CoA -> Acetyl-CoA + Decanoyl-CoA (n-C10:0CoA)  (cytosol)
   Genes: fadA or yfcY

33. 3-hydroxyacyl-CoA dehydrogenase (3-oxotetradecanoyl-CoA), EC 1.1.1.211, 1.1.1.35
   (S)-3-Hydroxytetradecanoyl-CoA + NAD+ -> 3-Oxotetradecanoyl-CoA + H+ + NADH  (cytosol)
   Genes: fadB or yfcX

34. Acetyl-CoA C-acyltransferase (dodecanoyl-CoA) (r), EC 2.3.1.16, 2.3.1.9
   3-Oxotetradecanoyl-CoA + CoA -> Acetyl-CoA + Dodecanoyl-CoA (n-C12:0CoA)  (cytosol)
   Genes: yfcY or fadA

35. 3-hydroxyacyl-CoA dehydrogenase (3-oxohexadecanoyl-CoA), EC 1.1.1.211, 1.1.1.35
   (S)-3-Hydroxyhexadecanoyl-CoA + NAD+ -> 3-Oxohexadecanoyl-CoA + H+ + NADH  (cytosol)
   Genes: yfcX or fadB

36. Acetyl-CoA C-acyltransferase (tetradecanoyl-CoA) (r), EC 2.3.1.155, 2.3.1.16, 2.3.1.9
   3-Oxohexadecanoyl-CoA + CoA -> Acetyl-CoA + Tetradecanoyl-CoA (n-C14:0CoA)  (cytosol)
   Genes: yfcY or fadA

37. 3-hydroxyacyl-CoA dehydrogenase (3-oxooctadecanoyl-CoA), EC 1.1.1.35
   (S)-3-Hydroxyoctadecanoyl-CoA + NAD+ -> 3-Oxooctadecanoyl-CoA + H+ + NADH  (cytosol)
   Genes: fadB or yfcX

38. Acetyl-CoA acyltransferase (hexadecanoyl-CoA), (r)
   3-Oxooctadecanoyl-CoA + CoA -> Acetyl-CoA + Palmitoyl-CoA (n-C16:0CoA)  (cytosol)
   Genes: fadA or yfcY

39. 3-cis-2-trans-enoyl-CoA isomerase, EC 5.3.3.8
   Hexadecenoyl-CoA (n-C16:1CoA) -> Trans-Hexadec-2-enoyl-CoA  (cytosol)
   Genes: fadB

40. 3-cis-2-trans-enoyl-CoA isomerase, EC 5.3.3.8
   Octadecenoyl-CoA (n-C18:1CoA) -> Trans-Octadec-2-enoyl-CoA  (cytosol)
   Genes: fadB

41. 3-cis-2-trans-enoyl-CoA isomerase, EC 5.3.3.8
   Tetradecenoyl-CoA (n-C14:1CoA) -> Trans-Tetradec-2-enoyl-CoA  (cytosol)
   Genes: fadB

Subsystem: Membrane Lipid Metabolism